One subsystem of S5_Dataset_SDH_Coupling (fcentler/microbialSim), a genome-scale metabolic model of an organism or community that the file does not name: 17 reactions and 19 genes.

1. (R)-Methylmalonyl-CoA CoA-carbonylmutase, EC 5.4.99.2
   (R)-Methylmalonyl-CoA <=> Succinyl-CoA  (cytoplasm)
   Genes: (Sfum_0457 and Sfum_0458) and Sfum_1223

2. acetyl-CoA:propanoyl-CoA 2-C-acetyltransferase;, EC 2.3.1.9, 2.3.1.16
   Acetyl-CoA + Propanoyl-CoA <=> CoA + 2-Methylacetoacetyl-CoA  (cytoplasm)
   Genes: Sfum_1403 or Sfum_2280 or Sfum_3582

3. (2S,3S)-3-hydroxy-2-methylbutanoyl-CoA:NAD+ oxidoreductase, EC 1.1.1.35, 1.1.1.178
   NAD+ + (2S,3S)-3-Hydroxy-2-methylbutanoyl-CoA <=> NADH + H+ + 2-Methylacetoacetyl-CoA  (cytoplasm)
   Genes: Sfum_1404

4. L-Leucine:2-oxoglutarate aminotransferase, EC 2.6.1.6, 2.6.1.42, 2.6.1.67
   2-Oxoglutarate + L-Leucine <=> L-Glutamate + 4-Methyl-2-oxopentanoate  (cytoplasm)
   Genes: Sfum_3098 or Sfum_3207

5. L-Valine:2-oxoglutarate aminotransferase, EC 2.6.1.6, 2.6.1.42
   2-Oxoglutarate + L-Valine <=> L-Glutamate + 3-Methyl-2-oxobutanoic acid  (cytoplasm)
   Genes: Sfum_3098 or Sfum_3207

6. L-Isoleucine:2-oxoglutarate aminotransferase, EC 2.6.1.42
   2-Oxoglutarate + L-Isoleucine <=> L-Glutamate + (S)-3-Methyl-2-oxopentanoic acid  (cytoplasm)
   Genes: Sfum_3098 or Sfum_3207

7. L-3-amino-isobutanoate:2-oxoglutarate aminotransferase, EC 2.6.1.22
   2-Oxoglutarate + L-3-Amino-isobutanoate <=> L-Glutamate + (S)-Methylmalonate semialdehyde  (cytoplasm)
   Genes: Sfum_2925

8. (S)-Methylmalonate semialdehyde:NAD+ oxidoreductase, EC 1.2.1.3
   H2O + NAD+ + (S)-Methylmalonate semialdehyde <=> NADH + 2 H+ + Methylmalonate  (cytoplasm)
   Genes: Sfum_3073

9. 3-Hydroxy-2-methylpropanoate:NAD+ oxidoreductase, EC 1.1.1.31, 1.1.1.35
   NAD+ + (S)-3-Hydroxyisobutyrate <=> NADH + H+ + (S)-Methylmalonate semialdehyde  (cytoplasm)
   Genes: Sfum_2944 or Sfum_1404

10. 4-methyl-2-oxopentanoate:ferredoxin oxidoreductase (decarboxylating; CoA-3-methylbutanoylating), EC 1.2.7.7
   CoA + 2 Oxidized ferredoxin + 4-Methyl-2-oxopentanoate <=> CO2 + H+ + 2 Reduced ferredoxin + 3-Methylbutanoyl-CoA  (cytoplasm)

11. 3-Methylbutanoyl-CoA:(acceptor) 2,3-oxidoreductase, EC 1.3.99.3, 1.3.99.10
   FAD + 3-Methylbutanoyl-CoA <=> H+ + FADH2 + 3-Methylcrotonyl-CoA  (cytoplasm)
   Genes: Sfum_1260 or Sfum_3688

12. 3-Hydroxyisopentyl-CoA hydro-lyase, EC 4.2.1.17
   3-Hydroxyisovaleryl-CoA <=> H2O + 3-Methylcrotonyl-CoA  (cytoplasm)
   Genes: Sfum_1395 or Sfum_1404

13. 2-methylpropanoyl-CoA:(acceptor) 2,3-oxidoreductase, EC 1.3.99.3, 1.3.99.12, 1.3.99.-
   FAD + 2-Methylpropanoyl-CoA <=> H+ + FADH2 + 2-Methylprop-2-enoyl-CoA  (cytoplasm)
   Genes: Sfum_1260 or Sfum_1402 or Sfum_3291 or Sfum_3688 or Sfum_3931

14. (S)-3-Hydroxyisobutyryl-CoA hydro-lyase, EC 4.2.1.17
   H2O + 2-Methylprop-2-enoyl-CoA <=> (S)-3-Hydroxyisobutyryl-CoA  (cytoplasm)
   Genes: Sfum_1395 or Sfum_1404

15. Methylmalonyl-CoA epimerase, EC 5.1.99.1
   (R)-Methylmalonyl-CoA <=> (S)-Methylmalonyl-CoA  (cytoplasm)
   Genes: Sfum_0455

16. (S)-2-methylbutanoyl-CoA:acceptor 2,3-oxidoreductase, EC 1.3.99.3, 1.3.99.12
   FAD + (S)-2-Methylbutanoyl-CoA <=> H+ + FADH2 + 2-Methylbut-2-enoyl-CoA  (cytoplasm)
   Genes: Sfum_1260 or Sfum_1402 or Sfum_3291 or Sfum_3688 or Sfum_3931

17. (2S,3S)-3-Hydroxy-2-methylbutanoyl-CoA hydro-liase, EC 4.2.1.17
   (2S,3S)-3-Hydroxy-2-methylbutanoyl-CoA <=> H2O + 2-Methylbut-2-enoyl-CoA  (cytoplasm)
   Genes: Sfum_1395 or Sfum_1404

Subsystem: Valine, leucine and isoleucine degradation